A KEGG organism pathway
Organism: Bacillus velezensis CAU B946 (Prokaryotes > Bacteria > Bacilli > Bacillus)
Genes are placed on KEGG's reference pathway by orthology. The organism may not use every step.

## Reaction sequence 1
Step 1: Chorismate <=> Isochorismate (R01717, EC 5.4.4.2). Catalysed by isochorismate synthase: dhbC (BACAU_2932); menaquinone-specific isochorismate synthase: menF (BACAU_2793).
Step 2: Isochorismate => 2-Succinyl-5-enolpyruvyl-6-hydroxy-3-cyclohexene-1-carboxylate. Isochorismate + 2-Oxoglutarate <=> 2-Succinyl-5-enolpyruvyl-6-hydroxy-3-cyclohexene-1-carboxylate + CO2 (R08165, EC 2.2.1.9). Catalysed by 2-succinyl-5-enolpyruvyl-6-hydroxy-3-cyclohexene-1-carboxylate synthase: menD (BACAU_2792).
Step 3: 2-Succinyl-5-enolpyruvyl-6-hydroxy-3-cyclohexene-1-carboxylate => (1R,6R)-6-Hydroxy-2-succinylcyclohexa-2,4-diene-1-carboxylate. 2-Succinyl-5-enolpyruvyl-6-hydroxy-3-cyclohexene-1-carboxylate <=> (1R,6R)-6-Hydroxy-2-succinylcyclohexa-2,4-diene-1-carboxylate + Pyruvate (R08166, EC 4.2.99.20). Catalysed by 2-succinyl-6-hydroxy-2,4-cyclohexadiene-1-carboxylate synthase: ytxM (BACAU_2791).
Step 4: (1R,6R)-6-Hydroxy-2-succinylcyclohexa-2,4-diene-1-carboxylate => 2-Succinylbenzoate. 2-Succinylbenzoate + H2O <=> (1R,6R)-6-Hydroxy-2-succinylcyclohexa-2,4-diene-1-carboxylate (R04031, EC 4.2.1.113). Catalysed by o-succinylbenzoate synthase: menC (BACAU_2788).
Step 5: 2-Succinylbenzoate => 2-Succinylbenzoyl-CoA. ATP + 2-Succinylbenzoate + CoA <=> AMP + Diphosphate + 2-Succinylbenzoyl-CoA (R04030, EC 6.2.1.26). Catalysed by o-succinylbenzoate---CoA ligase: menE (BACAU_2789).
Step 6: 2-Succinylbenzoyl-CoA <=> 1,4-Dihydroxy-2-naphthoyl-CoA. 2-Succinylbenzoyl-CoA <=> 1,4-Dihydroxy-2-naphthoyl-CoA + H2O (R07263, EC 4.1.3.36). Catalysed by naphthoate synthase: menB (BACAU_2790).
Step 7: 1,4-Dihydroxy-2-naphthoyl-CoA => 1,4-Dihydroxy-2-naphthoate. 1,4-Dihydroxy-2-naphthoyl-CoA + H2O <=> 1,4-Dihydroxy-2-naphthoate + CoA (R07262, EC 3.1.2.28). Catalysed by 1,4-dihydroxy-2-naphthoyl-CoA hydrolase: yuxO (BACAU_2903).
Step 8: 1,4-Dihydroxy-2-naphthoate + all-trans-Polyprenyl diphosphate => Demethylmenaquinol. all-trans-Polyprenyl diphosphate + 1,4-Dihydroxy-2-naphthoate <=> Demethylmenaquinol + Diphosphate + CO2 (R10757, EC 2.5.1.74). Catalysed by 1,4-dihydroxy-2-naphthoate polyprenyltransferase: menA (BACAU_3590).
Step 9: Demethylmenaquinol => Menaquinol. Demethylmenaquinol + S-Adenosyl-L-methionine <=> Menaquinol + S-Adenosyl-L-homocysteine (R09736, EC 2.1.1.163). Catalysed by demethylmenaquinone methyltransferase / 2-methoxy-6-polyprenyl-1,4-benzoquinol methylase: ubiE (BACAU_2099).

## Further reactions
- 2-Methoxy-6-all-trans-polyprenyl-1,4-benzoquinol => 5-Methoxy-2-methyl-3-(all-trans-polyprenyl)benzene-1,4-diol. S-Adenosyl-L-methionine + 2-Methoxy-6-all-trans-polyprenyl-1,4-benzoquinol <=> S-Adenosyl-L-homocysteine + 5-Methoxy-2-methyl-3-(all-trans-polyprenyl)benzene-1,4-diol (R09737, EC 2.1.1.201). Catalysed by demethylmenaquinone methyltransferase / 2-methoxy-6-polyprenyl-1,4-benzoquinol methylase: ubiE.
- 4-Hydroxy-3-polyprenylbenzoate => 2-Polyprenylphenol. 2-Polyprenylphenol + CO2 <=> 4-Hydroxy-3-polyprenylbenzoate (R04985, EC 4.1.1.98). Catalysed by flavin prenyltransferase: yclB (BACAU_0316).
- Phylloquinone => Phylloquinol. Phylloquinone + NADH + H+ <=> Phylloquinol + NAD+ (R03816, EC 1.6.5.2). Catalysed by NAD(P)H dehydrogenase (quinone): ydeQ (BACAU_0821); NAD(P)H dehydrogenase (quinone): yhcB (BACAU_0890).
- Menaquinone => Menaquinol. Menaquinone + H+ + NADH <=> Menaquinol + NAD+ (R02964, EC 1.6.5.2). Catalysed by NAD(P)H dehydrogenase (quinone): ydeQ; NAD(P)H dehydrogenase (quinone): yhcB.
- 2-Polyprenyl-6-methoxy-1,4-benzoquinone + S-Adenosyl-L-methionine <=> 2-Polyprenyl-3-methyl-6-methoxy-1,4-benzoquinone + S-Adenosyl-L-homocysteine (R08774). Catalysed by demethylmenaquinone methyltransferase / 2-methoxy-6-polyprenyl-1,4-benzoquinol methylase: ubiE.

This pathway is Ubiquinone and other terpenoid-quinone biosynthesis - Bacillus velezensis CAU B946.
KEGG pathway baq00130
Class: Metabolism > Metabolism of cofactors and vitamins

## Modules complete in this genome
- Menaquinone biosynthesis, chorismate (+ polyprenyl-PP) => menaquinol (M00116)
